Glyoxylate and dicarboxylate metabolism in Anaerococcus prevotii DSM 20548
Subsystem of AGORA 1.03 Anaerococcus prevotii DSM 20548, a genome-scale metabolic model of Anaerococcus prevotii DSM 20548. It holds 3 reactions and 4 genes.

1. Glyoxylate Oxidase (GLXO1)
   glyoxylate + H2O + NAD+ -> 2 H+ + NADH + oxalate(2-)  (cytosol)
   Genes: g.2043.peg.1706 or g.2043.peg.851

2. Glycerate Kinase (GLYCK2), EC 2.7.1.165, 2.7.1.31
   ATP + D-glycerate -> D-Glycerate 2-phosphate + ADP + H+  (cytosol)
   Genes: g.2043.peg.1331

3. Phosphoglycolate Phosphatase (PGLYCP), EC 3.1.3.18
   2-phosphonatoglycolate(3-) + H2O -> glycolate + phosphate  (cytosol)
   Genes: g.2043.peg.1815